LF_bin_7_pep (JianfengLiu1/Biohydrogen_GEMs_iMeta): Folate Metabolism
Organism: an organism or community that the file does not name
12 reactions and 12 genes.
The model file names no subsystems; reactions are grouped by the subsystem or pathway that their identifiers have in BiGG, VMH, KEGG or MetaCyc, so a group may be only a fragment of its pathway.

- Folate + NADPH + H+ → 7,8-Dihydrofolate + NADP+ in the cytosol. Folate reductase (EC 1.5.1.3), encoded by LF_bin_7_GM000753.
- 5-Formiminotetrahydrofolate + 2 H+ → 5,10-Methenyltetrahydrofolate + Ammonium in the cytosol. Formimidoyltransferase cyclodeaminase reversible (EC 4.3.1.4), encoded by LF_bin_7_GM001165.
- H2O + 5,10-Methenyltetrahydrofolate ⇌ 10-Formyltetrahydrofolate + H+ in the cytosol. Methenyltetrahydrofolate cyclohydrolase (EC 1.5.1.15, 3.5.4.9), encoded by LF_bin_7_GM000144 or LF_bin_7_GM000459.
- 5,10-Methylenetetrahydrofolate + NADP+ ⇌ 5,10-Methenyltetrahydrofolate + NADPH in the cytosol. Methylenetetrahydrofolate dehydrogenase (NADP) (EC 1.5.1.5), encoded by LF_bin_7_GM000459.
- H2O + 5,10-Methenyltetrahydrofolate → 5-Formyltetrahydrofolate + H+ in the cytosol. Tetrahydrofolate aminomethyltransferase (EC 2.1.2.10), encoded by LF_bin_7_GM001071.
- 5-Formyltetrahydrofolate + H+ → H2O + 5,10-Methenyltetrahydrofolate in the cytosol. Aminomethyltransferase (EC 2.1.2.10), no gene assigned.
- ATP + Formate + 5,6,7,8-Tetrahydrofolate → 10-Formyltetrahydrofolate + ADP + Phosphate in the cytosol. Formate-tetrahydrofolate ligase (EC 6.3.4.3), encoded by LF_bin_7_GM000144.
- Glycine + NAD+ + 5,6,7,8-Tetrahydrofolate → CO2 + 5,10-Methylenetetrahydrofolate + NADH + Ammonium in the cytosol. Glycine Cleavage System (EC 1.4.4.2, 1.8.1.4, 2.1.2.10), encoded by LF_bin_7_GM001063 or LF_bin_7_GM001194 or (LF_bin_7_GM001194 and LF_bin_7_GM001371 and LF_bin_7_GM001491 and LF_bin_7_GM001492).
- 5,10-Methylenetetrahydrofolate + NAD+ → 5,10-Methenyltetrahydrofolate + NADH in the cytosol. Methylenetetrahydrofolate dehydrogenase  NAD (EC 1.5.1.15), encoded by LF_bin_7_GM000459.
- 2 Amino 4 hydroxy 6 hydroxymethyl 7 8 dihydropteridine + ATP → 2 Amino 4 hydroxy 6 hydroxymethyl 7 8 dihydropteridine diphosphate + AMP + H+ in the cytosol. 2-amino-4-hydroxy-6-hydroxymethyldihydropteridine diphosphokinase, encoded by LF_bin_7_GM000215.
- 2 Amino 4 hydroxy 6 hydroxymethyl 7 8 dihydropteridine diphosphate + 4-Aminobenzoate → Dihydropteroate + Diphosphate in the cytosol. Dihydropteroate synthase (EC 2.5.1.15), encoded by LF_bin_7_GM000013.
- 2-Amino-4-hydroxy-6-(erythro-1,2,3-trihydroxypropyl)dihydropteridine triphosphate + 2 H2O → Dihydroneopterin + H+ + Phosphate + Diphosphate in the cytosol. Unk 49, no gene assigned.

Genes: LF_bin_7_GM000013, LF_bin_7_GM000753, LF_bin_7_GM001165, LF_bin_7_GM000144, LF_bin_7_GM001063, LF_bin_7_GM001194, LF_bin_7_GM001371, LF_bin_7_GM001491, LF_bin_7_GM001492, LF_bin_7_GM000215, LF_bin_7_GM000459, LF_bin_7_GM001071